Cardiolipin Biosynthesis CL(22:5(7Z,10Z,13Z,16Z,19Z)/18:0/22:6(4Z,7Z,10Z,13Z,16Z,19Z)/18:0) (SMP0030075, PW030953)

Organism: Homo sapiens
Category: Metabolic

Summary:
Cardiolipin (CL) is an important component of the inner mitochondrial membrane where it constitutes about 20% of the total lipid composition. It is essential for the optimal function of numerous enzymes that are involved in mitochondrial energy metabolism. (Wikipedia) Cardiolipin biosynthesis occurs mainly in the mitochondria, but there also exists an alternative synthesis route for CDP-diacylglycerol that takes place in the endoplasmic reticulum. This second route may supplement this pathway. All membrane-localized enzymes are coloured dark green in the image. First, dihydroxyacetone phosphate (or glycerone phosphate) from glycolysis is used by the cytosolic enzyme glycerol-3-phosphate dehydrogenase [NAD(+)] to synthesize sn-glycerol 3-phosphate. Second, the mitochondrial outer membrane enzyme glycerol-3-phosphate acyltransferase esterifies an acyl-group to the sn-1 position of sn-glycerol 3-phosphate to form 1-acyl-sn-glycerol 3-phosphate (lysophosphatidic acid or LPA). Third, the enzyme 1-acyl-sn-glycerol-3-phosphate acyltransferase converts LPA into phosphatidic acid (PA or 1,2-diacyl-sn-glycerol 3-phosphate) by esterifying an acyl-group to the sn-2 position of the glycerol backbone. PA is then transferred to the inner mitochondrial membrane to continue cardiolipin synthesis. Fourth, magnesium-dependent phosphatidate cytidylyltransferase catalyzes the conversion of PA into CDP-diacylglycerol. Fifth, CDP-diacylglycerol--glycerol-3-phosphate 3-phosphatidyltransferase synthesizes phosphatidylglycerophosphate (PGP). Sixth, phosphatidylglycerophosphatase and protein-tyrosine phosphatase dephosphorylates PGP to form phosphatidylglycerol (PG). Last, cardiolipin synthase catalyzes the synthesis of cardiolipin by transferring a phosphatidyl group from a second CDP-diacylglycerol to PG. It requires a divalent metal cation cofactor.

Steps:
1. NADH + Dihydroxyacetone phosphate + Hydrogen Ion => NAD + Glycerol 3-phosphate; catalyst: Glycerol-3-phosphate dehydrogenase [NAD(+)], cytoplasmic (GPD1)
2. Clupanodonoyl-CoA + Glycerol 3-phosphate => Coenzyme A + LPA(22:5(7Z,10Z,13Z,16Z,19Z)/0:0); catalyst: Glycerol-3-phosphate acyltransferase 1, mitochondrial (GPAM)
3. Stearoyl-CoA + LPA(22:5(7Z,10Z,13Z,16Z,19Z)/0:0) => Coenzyme A + PA(22:5(7Z,10Z,13Z,16Z,19Z)/18:0); catalyst: 1-acyl-sn-glycerol-3-phosphate acyltransferase epsilon (AGPAT5)
4. Cytidine triphosphate + PA(22:5(7Z,10Z,13Z,16Z,19Z)/18:0) => CDP-DG(22:5(7Z,10Z,13Z,16Z,19Z)/18:0) + Pyrophosphate; catalyst: Phosphatidate cytidylyltransferase 2 (CDS2); EC 2.7.7.41
5. CDP-DG(22:5(7Z,10Z,13Z,16Z,19Z)/18:0) + Glycerol 3-phosphate => PGP(22:5(7Z,10Z,13Z,16Z,19Z)/18:0) + Cytidine monophosphate; catalyst: CDP-diacylglycerol--glycerol-3-phosphate 3-phosphatidyltransferase, mitochondrial (PGS1); EC 2.7.8.5
6. PGP(22:5(7Z,10Z,13Z,16Z,19Z)/18:0) + Water => PG(22:5(7Z,10Z,13Z,16Z,19Z)/18:0) + Phosphate; catalyst: Phosphatidylglycerophosphatase and protein-tyrosine phosphatase 1 (PTPMT1)
7. PG(22:5(7Z,10Z,13Z,16Z,19Z)/18:0) + CDP-DG(22:6(4Z,7Z,10Z,13Z,16Z,19Z)/18:0) => Cytidine monophosphate + CL(22:5(7Z,10Z,13Z,16Z,19Z)/18:0/22:6(4Z,7Z,10Z,13Z,16Z,19Z)/18:0); catalyst: Cardiolipin synthase (CRLS1)

Linked pathways:
Glycolysis via Dihydroxyacetone phosphate

Proteins:
Phosphatidate cytidylyltransferase 2 (CDS2, O95674); Cardiolipin synthase (CRLS1, Q9UJA2); CDP-diacylglycerol--glycerol-3-phosphate 3-phosphatidyltransferase, mitochondrial (PGS1, Q32NB8); Glycerol-3-phosphate acyltransferase 1, mitochondrial (GPAM, Q9HCL2); Glycerol-3-phosphate dehydrogenase [NAD(+)], cytoplasmic (GPD1, P21695); Phosphatidylglycerophosphatase and protein-tyrosine phosphatase 1 (PTPMT1, Q8WUK0); 1-acyl-sn-glycerol-3-phosphate acyltransferase epsilon (AGPAT5, Q9NUQ2)

Metabolites:
CDP-DG(22:5(7Z,10Z,13Z,16Z,19Z)/18:0); CDP-DG(22:6(4Z,7Z,10Z,13Z,16Z,19Z)/18:0); CL(22:5(7Z,10Z,13Z,16Z,19Z)/18:0/22:6(4Z,7Z,10Z,13Z,16Z,19Z)/18:0); Clupanodonoyl-CoA; Coenzyme A; Cytidine monophosphate; Cytidine triphosphate; Dihydroxyacetone phosphate; Glycerol 3-phosphate; Hydrogen Ion; LPA(22:5(7Z,10Z,13Z,16Z,19Z)/0:0); NAD; NADH; PA(22:5(7Z,10Z,13Z,16Z,19Z)/18:0); PG(22:5(7Z,10Z,13Z,16Z,19Z)/18:0); PGP(22:5(7Z,10Z,13Z,16Z,19Z)/18:0); Phosphate; Pyrophosphate; Stearoyl-CoA; Water

References:
PMID 16678169, PMID 21173190, PMID 22409430, PMID 18238778, PMID 16460752, PMID 24549054, PMID 7772607, PMID 14702039, PMID 17974005